# De Novo Triacylglycerol Biosynthesis TG(8:0/18:0/18:0) (SMP0026830, PW027705)

Organism: Homo sapiens
Category: Metabolic

## Summary
A triglyceride (TG, triacylglycerol, TAG, or triacylglyceride) is an ester derived from glycerol and three fatty acids. Triglycerides are the main constituents of body fat in humans and other animals, as well as vegetable fat. They are also present in the blood to enable the bidirectional transference of adipose fat and blood glucose from the liver, and are a major component of human skin oils. (Wikipedia) De novo biosynthesis of triglycerides is also known as the phosphatidic acid pathway, and it is mainly associated with the liver and adipose tissue. All membrane-localized enzymes are coloured dark green in the image. First, dihydroxyacetone phosphate (or glycerone phosphate) from glycolysis is used by the cytosolic enzyme glycerol-3-phosphate dehydrogenase [NAD(+)] to synthesize sn-glycerol 3-phosphate. Second, the mitochondrial outer membrane enzyme glycerol-3-phosphate acyltransferase esterifies an acyl-group to the sn-1 position of sn-glycerol 3-phosphate to form 1-acyl-sn-glycerol 3-phosphate (lysophosphatidic acid or LPA). The next three steps are localized to the endoplasmic reticulum membrane. The enzyme 1-acyl-sn-glycerol-3-phosphate acyltransferase converts LPA into phosphatidic acid (1,2-diacyl-sn-glycerol 3-phosphate) by esterifying an acyl-group to the sn-2 position of the glycerol backbone. Next, magnesium-dependent phosphatidate phosphatase catalyzes the conversion of phosphatidic acid into diacylglycerol. Last, the enzyme diacylglycerol O-acyltransferase synthesizes triacylglycerol from diacylglycerol and a fatty acyl-CoA.

## Steps
1. NADH + Dihydroxyacetone phosphate + Hydrogen Ion => NAD + Glycerol 3-phosphate; catalyst: Glycerol-3-phosphate dehydrogenase [NAD(+)], cytoplasmic (GPD1)
2. Octanoyl-CoA + Glycerol 3-phosphate => Coenzyme A + LPA(8:0/0:0); catalyst: Glycerol-3-phosphate acyltransferase 1, mitochondrial (GPAM)
3. LPA(8:0/0:0) + Stearoyl-CoA => Coenzyme A + PA(8:0/18:0); catalyst: 1-acyl-sn-glycerol-3-phosphate acyltransferase alpha (AGPAT1)
4. Water + PA(8:0/18:0) => DG(8:0/18:0/0:0) + Phosphate; catalyst: Phosphatidate phosphatase LPIN1 (LPIN1)
5. Stearoyl-CoA + DG(8:0/18:0/0:0) => Coenzyme A + TG(8:0/18:0/18:0); catalyst: Diacylglycerol O-acyltransferase 1 (DGAT1)

## Linked pathways
Glycolysis via Dihydroxyacetone phosphate

## Proteins
Glycerol-3-phosphate acyltransferase 1, mitochondrial (GPAM, Q9HCL2); Glycerol-3-phosphate dehydrogenase [NAD(+)], cytoplasmic (GPD1, P21695); 1-acyl-sn-glycerol-3-phosphate acyltransferase alpha (AGPAT1, Q99943); Diacylglycerol O-acyltransferase 1 (DGAT1, O75907); Phosphatidate phosphatase LPIN1 (LPIN1, Q14693)

## Metabolites
Coenzyme A; DG(8:0/18:0/0:0); Dihydroxyacetone phosphate; Glycerol 3-phosphate; Hydrogen Ion; LPA(8:0/0:0); NAD; NADH; Octanoyl-CoA; PA(8:0/18:0); Phosphate; Stearoyl-CoA; TG(8:0/18:0/18:0); Water

## References
PMID 18238778, PMID 21873652, PMID 16214399, PMID 8944226, PMID 24549054, PMID 7772607, PMID 14702039, PMID 17974005